A KEGG organism pathway
Organism: Yersinia pestis D106004 (Prokaryotes > Bacteria > Enterobacteria > Yersinia) (part 3 of 3)
Genes are placed on KEGG's reference pathway by orthology. The organism may not use every step.

Further reactions:
Phosphatidylserine <=> Phosphatidylethanolamine. Phosphatidylserine <=> Phosphatidylethanolamine + CO2 (R02055, EC 4.1.1.65). Catalysed by phosphatidylserine decarboxylase: psd (YPD4_0315).
Phosphatidate <=> CDP-diacylglycerol. CTP + Phosphatidate <=> Diphosphate + CDP-diacylglycerol (R01799, EC 2.7.7.41). Catalysed by phosphatidate cytidylyltransferase: YPD4_0916, cdsA (YPD4_2208).
Phosphatidate <=> 1-Acyl-sn-glycerol 3-phosphate. Phosphatidate + CoA <=> 1-Acyl-sn-glycerol 3-phosphate + Acyl-CoA (R02241, EC 2.3.1.51). Catalysed by 1-acyl-sn-glycerol-3-phosphate acyltransferase: YPD4_0583.
1,2-Diacyl-sn-glycerol <=> Phosphatidate. ATP + 1,2-Diacyl-sn-glycerol <=> ADP + Phosphatidate (R02240, EC 2.7.1.107). Catalysed by diacylglycerol kinase (ATP): dgkA (YPD4_0275).
Phosphatidylcholine <=> (9Z,12Z,15Z)-Octadecatrienoic acid. Phosphatidylcholine + H2O <=> 1-Acyl-sn-glycero-3-phosphocholine + (9Z,12Z,15Z)-Octadecatrienoic acid (R07859, EC 3.1.1.4). Catalysed by phospholipase A1/A2: pldA (YPD4_3380).
Phosphatidylcholine <=> (9Z,12Z,15Z)-Octadecatrienoic acid. Phosphatidylcholine + H2O <=> 2-Acyl-sn-glycero-3-phosphocholine + (9Z,12Z,15Z)-Octadecatrienoic acid (R07860, EC 3.1.1.32). Catalysed by phospholipase A1/A2: pldA.
ADP <=> ATP. ATP + NDP <=> ADP + Nucleoside triphosphate (R00331, EC 2.7.4.6). Catalysed by nucleoside-diphosphate kinase: ndk (YPD4_2264).
L-Glutamate 5-semialdehyde <=> L-Glutamyl 5-phosphate. L-Glutamate 5-semialdehyde + Orthophosphate + NADP+ <=> L-Glutamyl 5-phosphate + NADPH + H+ (R03313, EC 1.2.1.41). Catalysed by glutamate-5-semialdehyde dehydrogenase: proA (YPD4_2818).
N-Acetyl-L-glutamate 5-semialdehyde <=> N-Acetyl-L-glutamate 5-phosphate. N-Acetyl-L-glutamate 5-semialdehyde + Orthophosphate + NADP+ <=> N-Acetyl-L-glutamate 5-phosphate + NADPH + H+ (R03443, EC 1.2.1.38). Catalysed by N-acetyl-gamma-glutamyl-phosphate reductase: argC (YPD4_3459).
L-Ornithine <=> Putrescine. L-Ornithine <=> Putrescine + CO2 (R00670, EC 4.1.1.17). Catalysed by ornithine decarboxylase: speC (YPD4_0725).
S-Adenosylmethioninamine + Putrescine <=> Spermidine. S-Adenosylmethioninamine + Putrescine <=> 5'-Methylthioadenosine + Spermidine (R01920, EC 2.5.1.16). Catalysed by spermidine synthase: speE (YPD4_2995).
sn-Glycerol 3-phosphate <=> Glycerone phosphate. sn-Glycerol 3-phosphate + NAD+ <=> Glycerone phosphate + NADH + H+ (R00842, EC 1.1.1.94). Catalysed by glycerol-3-phosphate dehydrogenase (NAD(P)+): gpsA (YPD4_0063).
sn-Glycerol 3-phosphate <=> Glycerone phosphate. sn-Glycerol 3-phosphate + NADP+ <=> Glycerone phosphate + NADPH + H+ (R00844, EC 1.1.1.94). Catalysed by glycerol-3-phosphate dehydrogenase (NAD(P)+): gpsA.
sn-Glycerol 3-phosphate <=> Glycerone phosphate. sn-Glycerol 3-phosphate + FAD <=> Glycerone phosphate + FADH2 (R00848, EC 1.1.5.3). Catalysed by glycerol-3-phosphate dehydrogenase: glpA (YPD4_3372), YPD4_3465; glycerol-3-phosphate dehydrogenase subunit B: glpB (YPD4_3371); glycerol-3-phosphate dehydrogenase subunit C: glpC (YPD4_3370).
sn-Glycerol 3-phosphate <=> 1-Acyl-sn-glycerol 3-phosphate. sn-Glycerol 3-phosphate + Acyl-CoA <=> 1-Acyl-sn-glycerol 3-phosphate + CoA (R00851, EC 2.3.1.15). Catalysed by glycerol-3-phosphate O-acyltransferase: plsB (YPD4_0274).
sn-Glycerol 3-phosphate <=> 1-Acyl-sn-glycerol 3-phosphate. Acyl phosphate + sn-Glycerol 3-phosphate <=> 1-Acyl-sn-glycerol 3-phosphate + Orthophosphate (R12241, EC 2.3.1.275). Catalysed by acyl phosphate:glycerol-3-phosphate acyltransferase: YPD4_0559.
D-Ribulose 5-phosphate <=> D-Xylulose 5-phosphate (R01529, EC 5.1.3.1). Catalysed by ribulose-phosphate 3-epimerase: rpe (YPD4_0136).
2-Polyprenyl-6-methoxyphenol <=> 2-Polyprenyl-6-methoxy-1,4-benzoquinone. 2-Polyprenyl-6-methoxyphenol + Oxygen <=> 2-Polyprenyl-6-methoxy-1,4-benzoquinone + H2O (R08773, EC 1.14.13.-). Catalysed by 2-octaprenyl-6-methoxyphenol hydroxylase: ubiH.
2-Polyprenyl-6-methoxy-1,4-benzoquinone <=> 2-Polyprenyl-3-methyl-6-methoxy-1,4-benzoquinone. 2-Polyprenyl-6-methoxy-1,4-benzoquinone + S-Adenosyl-L-methionine <=> 2-Polyprenyl-3-methyl-6-methoxy-1,4-benzoquinone + S-Adenosyl-L-homocysteine (R08774). Catalysed by demethylmenaquinone methyltransferase / 2-methoxy-6-polyprenyl-1,4-benzoquinol methylase: ubiE.
2-Polyprenyl-3-methyl-6-methoxy-1,4-benzoquinone <=> 2-Polyprenyl-3-methyl-5-hydroxy-6-methoxy-1,4-benzoquinone. 2-Polyprenyl-3-methyl-6-methoxy-1,4-benzoquinone + Reduced acceptor + Oxygen <=> 2-Polyprenyl-3-methyl-5-hydroxy-6-methoxy-1,4-benzoquinone + Acceptor + H2O (R08775, EC 1.14.13.-). Catalysed by 3-demethoxyubiquinol 3-hydroxylase: ubiF.
D-Fructose 6-phosphate <=> D-Fructose 1,6-bisphosphate. ATP + D-Fructose 6-phosphate <=> ADP + D-Fructose 1,6-bisphosphate (R00756, EC 2.7.1.11). Catalysed by 6-phosphofructokinase 1: pfkA (YPD4_0072).
D-Fructose 1,6-bisphosphate <=> Glycerone phosphate + D-Glyceraldehyde 3-phosphate (R01068, EC 4.1.2.13). Catalysed by fructose-bisphosphate aldolase, class II: fbaA (YPD4_0761), YPD4_3482.
D-Glyceraldehyde 3-phosphate <=> Glycerone phosphate (R01015, EC 5.3.1.1). Catalysed by triosephosphate isomerase (TIM): tpiA (YPD4_0079).
D-Glyceraldehyde 3-phosphate <=> 3-Phospho-D-glyceroyl phosphate. D-Glyceraldehyde 3-phosphate + Orthophosphate + NAD+ <=> 3-Phospho-D-glyceroyl phosphate + NADH + H+ (R01061, EC 1.2.1.12). Catalysed by glyceraldehyde 3-phosphate dehydrogenase (phosphorylating): YPD4_1896.
D-Glyceraldehyde 3-phosphate + D-Fructose 6-phosphate <=> D-Erythrose 4-phosphate + D-Xylulose 5-phosphate. D-Fructose 6-phosphate + D-Glyceraldehyde 3-phosphate <=> D-Erythrose 4-phosphate + D-Xylulose 5-phosphate (R01067, EC 2.2.1.1). Catalysed by transketolase: tktA (YPD4_0757), YPD4_2903, YPD4_2904.
D-Glyceraldehyde 3-phosphate + Sedoheptulose 7-phosphate <=> D-Xylulose 5-phosphate + D-Ribose 5-phosphate. Sedoheptulose 7-phosphate + D-Glyceraldehyde 3-phosphate <=> D-Ribose 5-phosphate + D-Xylulose 5-phosphate (R01641, EC 2.2.1.1). Catalysed by transketolase: tktA, YPD4_2903, YPD4_2904.
D-Ribose 5-phosphate <=> 5-Phospho-alpha-D-ribose 1-diphosphate. ATP + D-Ribose 5-phosphate <=> AMP + 5-Phospho-alpha-D-ribose 1-diphosphate (R01049, EC 2.7.6.1). Catalysed by ribose-phosphate pyrophosphokinase: prsA (YPD4_1776).
D-Ribose 5-phosphate <=> D-Ribulose 5-phosphate (R01056, EC 5.3.1.6). Catalysed by ribose 5-phosphate isomerase A: rpiA (YPD4_0766), rpiA (YPD4_1142); ribose 5-phosphate isomerase B: rpiB (YPD4_2938).
D-Glyceraldehyde 3-phosphate + Sedoheptulose 7-phosphate <=> D-Erythrose 4-phosphate + D-Fructose 6-phosphate. Sedoheptulose 7-phosphate + D-Glyceraldehyde 3-phosphate <=> D-Erythrose 4-phosphate + D-Fructose 6-phosphate (R08575, EC 2.2.1.2). Catalysed by transaldolase: talB (YPD4_0403).
D-Fructose 6-phosphate <=> D-Fructose 1,6-bisphosphate. D-Fructose 1,6-bisphosphate + H2O <=> D-Fructose 6-phosphate + Orthophosphate (R00762, EC 3.1.3.11). Catalysed by fructose-1,6-bisphosphatase II: glpX (YPD4_0083); fructose-1,6-bisphosphatase I: fbp (YPD4_3234).
L-2-Aminoadipate <=> 2-Oxoadipate. L-2-Aminoadipate + 2-Oxoglutarate <=> 2-Oxoadipate + L-Glutamate (R01939, EC 2.6.1.39). Catalysed by 2-aminoadipate transaminase: YPD4_1703.
2-Oxoadipate <=> Glutaryl-CoA. 2-Oxoadipate + CoA + NAD+ <=> Glutaryl-CoA + CO2 + NADH + H+ (R01933, EC 1.2.1.-). Catalysed by dihydrolipoyl dehydrogenase: lpdA, YPD4_3451; 2-oxoglutarate dehydrogenase E2 component (dihydrolipoamide succinyltransferase): sucB.
Indole <=> L-Tryptophan. L-Serine + Indole <=> L-Tryptophan + H2O (R00674, EC 4.2.1.20). Catalysed by tryptophan synthase alpha chain: trpA; tryptophan synthase beta chain: trpB.
S-Adenosyl-L-methionine <=> S-Adenosylmethioninamine. S-Adenosyl-L-methionine + H+ <=> S-Adenosylmethioninamine + CO2 (R00178, EC 4.1.1.50). Catalysed by S-adenosylmethionine decarboxylase: speD (YPD4_2996).
L-Arginine <=> Agmatine. L-Arginine <=> Agmatine + CO2 (R00566, EC 4.1.1.19). Catalysed by arginine decarboxylase: YPD4_1069; arginine decarboxylase: speA (YPD4_0754).
Agmatine <=> N-Carbamoylputrescine. Agmatine + H2O <=> N-Carbamoylputrescine + Ammonia (R01416, EC 3.5.3.12). Catalysed by agmatine deiminase: YPD4_0745.
Prephenate <=> 3-(4-Hydroxyphenyl)pyruvate. Prephenate + NAD+ <=> 3-(4-Hydroxyphenyl)pyruvate + CO2 + NADH + H+ (R01728, EC 1.3.1.12). Catalysed by chorismate mutase / prephenate dehydrogenase: tyrA.
Isocitrate <=> Oxalosuccinate. Isocitrate + NADP+ <=> Oxalosuccinate + NADPH + H+ (R01899, EC 1.1.1.42). Catalysed by isocitrate dehydrogenase: icdA (YPD4_2092).
Oxalosuccinate <=> 2-Oxoglutarate. Oxalosuccinate <=> 2-Oxoglutarate + CO2 (R00268, EC 1.1.1.42). Catalysed by isocitrate dehydrogenase: icdA.
(S)-Malate <=> Fumarate. (S)-Malate <=> Fumarate + H2O (R01082, EC 4.2.1.2). Catalysed by fumarate hydratase, class I: fumA (YPD4_2923); fumarate hydratase, class II: fumC (YPD4_1990).
D-Glucose 1-phosphate <=> alpha-D-Glucose 6-phosphate (R00959, EC 5.4.2.2). Catalysed by phosphoglucomutase: pgm (YPD4_2344).
alpha-D-Glucose 6-phosphate <=> beta-D-Glucose 6-phosphate (R02739, EC 5.1.3.15, 5.3.1.9). Catalysed by glucose-6-phosphate 1-epimerase: YPD4_1895; glucose-6-phosphate isomerase: pgi (YPD4_3270).
beta-D-Glucose 6-phosphate <=> D-Glucono-1,5-lactone 6-phosphate. beta-D-Glucose 6-phosphate + NADP+ <=> D-Glucono-1,5-lactone 6-phosphate + NADPH + H+ (R02736, EC 1.1.1.363, 1.1.1.49). Catalysed by glucose-6-phosphate 1-dehydrogenase: zwf (YPD4_1826).
D-Glucono-1,5-lactone 6-phosphate <=> 6-Phospho-D-gluconate. D-Glucono-1,5-lactone 6-phosphate + H2O <=> 6-Phospho-D-gluconate (R02035, EC 3.1.1.31). Catalysed by 6-phosphogluconolactonase: YPD4_0999.
6-Phospho-D-gluconate <=> D-Ribulose 5-phosphate. 6-Phospho-D-gluconate + NADP+ <=> D-Ribulose 5-phosphate + CO2 + NADPH + H+ (R01528, EC 1.1.1.44). Catalysed by 6-phosphogluconate dehydrogenase: gnd (YPD4_1372).
6-Phospho-D-gluconate <=> D-Ribulose 5-phosphate. 6-Phospho-D-gluconate + NAD+ <=> D-Ribulose 5-phosphate + CO2 + NADH + H+ (R10221, EC 1.1.1.343). Catalysed by 6-phosphogluconate dehydrogenase: gnd.
beta-D-Glucose 6-phosphate <=> D-Glucono-1,5-lactone 6-phosphate. beta-D-Glucose 6-phosphate + NAD+ <=> D-Glucono-1,5-lactone 6-phosphate + NADH + H+ (R10907, EC 1.1.1.363). Catalysed by glucose-6-phosphate 1-dehydrogenase: zwf.
alpha-D-Glucose 6-phosphate <=> beta-D-Fructose 6-phosphate (R02740, EC 5.3.1.9). Catalysed by glucose-6-phosphate isomerase: pgi.
alpha-D-Glucose 6-phosphate <=> D-Fructose 6-phosphate (R13199, EC 5.3.1.9). Catalysed by glucose-6-phosphate isomerase: pgi.
D-Glucose 1-phosphate <=> D-Glucose 6-phosphate (R08639, EC 5.4.2.2). Catalysed by phosphoglucomutase: pgm.
D-Glucose 6-phosphate <=> D-Glucose. ATP + D-Glucose <=> ADP + D-Glucose 6-phosphate (R00299, EC 2.7.1.2). Catalysed by glucokinase: glk (YPD4_2608).
D-Gluconic acid <=> 6-Phospho-D-gluconate. ATP + D-Gluconic acid <=> ADP + 6-Phospho-D-gluconate (R01737, EC 2.7.1.12). Catalysed by gluconokinase: idnK (YPD4_2471), YPD4_3476.
D-Glucose 6-phosphate <=> D-Fructose 6-phosphate (R00771, EC 5.3.1.9). Catalysed by glucose-6-phosphate isomerase: pgi.
1D-myo-Inositol 3-phosphate <=> myo-Inositol. 1D-myo-Inositol 3-phosphate + H2O <=> myo-Inositol + Orthophosphate (R01187, EC 3.1.3.25). Catalysed by myo-inositol-1(or 4)-monophosphatase: YPD4_2280.
myo-Inositol <=> 2,4,6/3,5-Pentahydroxycyclohexanone. myo-Inositol + NAD+ <=> 2,4,6/3,5-Pentahydroxycyclohexanone + NADH + H+ (R01183, EC 1.1.1.18). Catalysed by myo-inositol 2-dehydrogenase / D-chiro-inositol 1-dehydrogenase: YPD4_2437.
Starch <=> D-Glucose 1-phosphate. Starch + Orthophosphate <=> Amylose + D-Glucose 1-phosphate (R02111, EC 2.4.1.1). Catalysed by glycogen phosphorylase: YPD4_0109, glgP (YPD4_3466); 4-alpha-glucanotransferase: malQ (YPD4_0110).
Starch <=> Maltose + Dextrin. Starch <=> Dextrin + Maltose (R02112, EC 3.2.1.1). Catalysed by alpha-amylase: malS (YPD4_3591).
Maltodextrin <=> Maltose. Maltodextrin + H2O <=> Maltose (R11262, EC 3.2.1.1). Catalysed by alpha-amylase: malS.
L-Homoserine <=> O-Succinyl-L-homoserine. Succinyl-CoA + L-Homoserine <=> CoA + O-Succinyl-L-homoserine (R01777, EC 2.3.1.46). Catalysed by homoserine O-succinyltransferase/O-acetyltransferase: metA (YPD4_3281).
O-Succinyl-L-homoserine <=> Succinate + L-Cystathionine. O-Succinyl-L-homoserine + L-Cysteine <=> L-Cystathionine + Succinate (R03260, EC 2.5.1.48). Catalysed by cystathionine gamma-synthase: YPD4_0099.
Succinate <=> Succinyl-CoA. ATP + Succinate + CoA <=> ADP + Orthophosphate + Succinyl-CoA (R00405, EC 6.2.1.5). Catalysed by succinyl-CoA synthetase alpha subunit: sucD (YPD4_0971); succinyl-CoA synthetase beta subunit: sucC (YPD4_0970).
Succinate <=> Fumarate. Quinone + Succinate <=> Hydroquinone + Fumarate (R02164, EC 1.3.5.1). Catalysed by succinate dehydrogenase flavoprotein subunit: sdhA (YPD4_0966); succinate dehydrogenase iron-sulfur subunit: sdhB (YPD4_0967); succinate dehydrogenase membrane anchor subunit: sdhD (YPD4_0965); succinate dehydrogenase flavoprotein subunit: frdA (YPD4_0312); succinate dehydrogenase iron-sulfur subunit: frdB (YPD4_0311); succinate dehydrogenase subunit C: frdC (YPD4_0310); succinate dehydrogenase subunit D: frdD (YPD4_0309).
L-Threonine <=> Glycine. L-Threonine <=> Glycine + Acetaldehyde (R00751, EC 4.1.2.48). Catalysed by threonine aldolase: ltaA (YPD4_1202).
L-Threonine <=> 2-Oxobutanoate. L-Threonine <=> 2-Oxobutanoate + Ammonia (R00996, EC 4.3.1.19). Catalysed by threonine dehydratase: ilvA, YPD4_3600.
Fe-coproporphyrin III <=> Coproporphyrin III. Fe-coproporphyrin III + 2 H+ <=> Coproporphyrin III + Fe2+ (R11329, EC 4.99.1.9). Catalysed by protoporphyrin/coproporphyrin ferrochelatase: hemH.
Aminofructose 6-phosphate <=> Iminoerythrose 4-phosphate. Aminofructose 6-phosphate + D-Ribose 5-phosphate <=> Iminoerythrose 4-phosphate + Sedoheptulose 7-phosphate (R06590, EC 2.2.1.1). Catalysed by transketolase: tktA, YPD4_2903, YPD4_2904.
AMP <=> ADP. ATP + AMP <=> 2 ADP (R00127, EC 2.7.4.3). Catalysed by adenylate kinase: adk (YPD4_2735).
IMP <=> 1-(5'-Phosphoribosyl)-5-formamido-4-imidazolecarboxamide. IMP + H2O <=> 1-(5'-Phosphoribosyl)-5-formamido-4-imidazolecarboxamide (R01127, EC 3.5.4.10). Catalysed by phosphoribosylaminoimidazolecarboxamide formyltransferase / IMP cyclohydrolase: YPD4_3282.
IMP <=> Xanthosine 5'-phosphate. IMP + NAD+ + H2O <=> Xanthosine 5'-phosphate + NADH + H+ (R01130, EC 1.1.1.205). Catalysed by IMP dehydrogenase: guaB (YPD4_2253).
Xanthosine 5'-phosphate <=> Xanthine. Xanthosine 5'-phosphate + Diphosphate <=> Xanthine + 5-Phospho-alpha-D-ribose 1-diphosphate (R02142, EC 2.4.2.22, 2.4.2.8). Catalysed by hypoxanthine phosphoribosyltransferase: hpt (YPD4_2992); xanthine phosphoribosyltransferase: gpt (YPD4_2822).
Xanthosine 5'-phosphate <=> Xanthosine. Xanthosine 5'-phosphate + H2O <=> Xanthosine + Orthophosphate (R02719, EC 3.1.3.5). Catalysed by 5'-nucleotidase: nagD (YPD4_2397); 5'/3'-nucleotidase: YPD4_2943; 5'-nucleotidase / UDP-sugar diphosphatase: YPD4_2712.
Xanthosine <=> Xanthine. Xanthosine + Orthophosphate <=> Xanthine + alpha-D-Ribose 1-phosphate (R02297, EC 2.4.2.1). Catalysed by purine-nucleoside phosphorylase: xapA (YPD4_1020); purine-nucleoside phosphorylase: deoD (YPD4_0379).
L-Asparagine <=> L-Aspartate. ATP + L-Aspartate + Ammonia <=> AMP + Diphosphate + L-Asparagine (R00483, EC 6.3.1.1). Catalysed by aspartate--ammonia ligase: asnA (YPD4_0003).
L-Asparagine <=> L-Aspartate. L-Asparagine + H2O <=> L-Aspartate + Ammonia (R00485, EC 3.5.1.1). Catalysed by L-asparaginase: ansB (YPD4_1230), ansA (YPD4_1900).
Sulfate <=> Adenylyl sulfate. ATP + Sulfate <=> Diphosphate + Adenylyl sulfate (R00529, EC 2.7.7.4). Catalysed by sulfate adenylyltransferase subunit 1: cysN (YPD4_2950); sulfate adenylyltransferase subunit 2: cysD (YPD4_2951).
L-Asparagine <=> L-Aspartate. ATP + L-Aspartate + L-Glutamine + H2O <=> AMP + Diphosphate + L-Asparagine + L-Glutamate (R00578, EC 6.3.5.4). Catalysed by asparagine synthase (glutamine-hydrolysing): asnB (YPD4_2398).
N-Acetylornithine <=> L-Ornithine. N-Acetylornithine + H2O <=> Acetate + L-Ornithine (R00669, EC 3.5.1.16). Catalysed by acetylornithine deacetylase: argE (YPD4_3460).
Ethanol <=> Acetaldehyde. Ethanol + NAD+ <=> Acetaldehyde + NADH + H+ (R00754, EC 1.1.1.1). Catalysed by S-(hydroxymethyl)glutathione dehydrogenase / alcohol dehydrogenase: adhC (YPD4_1335); acetaldehyde dehydrogenase / alcohol dehydrogenase: YPD4_1917.
5-Phosphoribosylamine <=> 5-Phospho-alpha-D-ribose 1-diphosphate. 5-Phosphoribosylamine + Diphosphate + L-Glutamate <=> L-Glutamine + 5-Phospho-alpha-D-ribose 1-diphosphate + H2O (R01072, EC 2.4.2.14). Catalysed by amidophosphoribosyltransferase: purF (YPD4_2518).
L-Leucine <=> 4-Methyl-2-oxopentanoate. L-Leucine + 2-Oxoglutarate <=> 4-Methyl-2-oxopentanoate + L-Glutamate (R01090, EC 2.6.1.42). Catalysed by branched-chain amino acid aminotransferase: ilvE.
Butanoyl-CoA <=> Crotonoyl-CoA. Butanoyl-CoA + NAD+ <=> Crotonoyl-CoA + NADH + H+ (R01171, EC 1.3.1.44). Catalysed by enoyl-[acyl-carrier protein] reductase / trans-2-enoyl-CoA reductase (NAD+): YPD4_3612.
alpha-D-Glucose <=> beta-D-Glucose (R01602, EC 5.1.3.3). Catalysed by aldose 1-epimerase: YPD4_0988.
beta-D-Glucose <=> beta-D-Glucose 6-phosphate. ATP + beta-D-Glucose <=> ADP + beta-D-Glucose 6-phosphate (R01600, EC 2.7.1.2). Catalysed by glucokinase: glk.
Apo-[acyl-carrier protein] <=> Acyl-carrier protein. CoA + Apo-[acyl-carrier protein] <=> Adenosine 3',5'-bisphosphate + Acyl-carrier protein (R01625, EC 2.7.8.7). Catalysed by holo-[acyl-carrier protein] synthase: acpS (YPD4_2307); enterobactin synthetase component D / holo-[acyl-carrier protein] synthase: YPD4_1408.
alpha-D-Glucose <=> alpha-D-Glucose 6-phosphate. ATP + alpha-D-Glucose <=> ADP + alpha-D-Glucose 6-phosphate (R01786, EC 2.7.1.2). Catalysed by glucokinase: glk.
(S)-3-Hydroxybutanoyl-CoA <=> Acetoacetyl-CoA. (S)-3-Hydroxybutanoyl-CoA + NAD+ <=> Acetoacetyl-CoA + NADH + H+ (R01975, EC 1.1.1.35). Catalysed by 3-hydroxyacyl-CoA dehydrogenase / enoyl-CoA hydratase / 3-hydroxybutyryl-CoA epimerase: faoA (YPD4_2542); 3-hydroxyacyl-CoA dehydrogenase / enoyl-CoA hydratase / 3-hydroxybutyryl-CoA epimerase / enoyl-CoA isomerase: fadB (YPD4_3315).
N-Acetylornithine <=> N-Acetyl-L-glutamate 5-semialdehyde. N-Acetylornithine + 2-Oxoglutarate <=> N-Acetyl-L-glutamate 5-semialdehyde + L-Glutamate (R02283, EC 2.6.1.11). Catalysed by acetylornithine/N-succinyldiaminopimelate aminotransferase: YPD4_0151.
Prunasin <=> Mandelonitrile. Prunasin + H2O <=> Mandelonitrile + D-Glucose (R02558, EC 3.2.1.21). Catalysed by beta-glucosidase: YPD4_0538, bglB.
Prunasin <=> Amygdalin. Prunasin + D-Glucose <=> Amygdalin + H2O (R02985, EC 3.2.1.21). Catalysed by beta-glucosidase: YPD4_0538, bglB.
(S)-3-Hydroxybutanoyl-CoA <=> Crotonoyl-CoA. (S)-3-Hydroxybutanoyl-CoA <=> Crotonoyl-CoA + H2O (R03026, EC 4.2.1.17). Catalysed by 3-hydroxyacyl-CoA dehydrogenase / enoyl-CoA hydratase / 3-hydroxybutyryl-CoA epimerase: faoA; 3-hydroxyacyl-CoA dehydrogenase / enoyl-CoA hydratase / 3-hydroxybutyryl-CoA epimerase / enoyl-CoA isomerase: fadB.
5-Phosphoribosylamine <=> 5'-Phosphoribosylglycinamide. ATP + 5-Phosphoribosylamine + Glycine <=> ADP + Orthophosphate + 5'-Phosphoribosylglycinamide (R04144, EC 6.3.4.13). Catalysed by phosphoribosylamine---glycine ligase: purD (YPD4_3283).
5'-Phosphoribosylglycinamide <=> 5'-Phosphoribosyl-N-formylglycinamide. 10-Formyltetrahydrofolate + 5'-Phosphoribosylglycinamide <=> Tetrahydrofolate + 5'-Phosphoribosyl-N-formylglycinamide (R04325, EC 2.1.2.2). Catalysed by phosphoribosylglycinamide formyltransferase 1: purN (YPD4_2215).
5'-Phosphoribosyl-N-formylglycinamide <=> 2-(Formamido)-N1-(5'-phosphoribosyl)acetamidine. ATP + 5'-Phosphoribosyl-N-formylglycinamide + L-Glutamine + H2O <=> ADP + Orthophosphate + 2-(Formamido)-N1-(5'-phosphoribosyl)acetamidine + L-Glutamate (R04463, EC 6.3.5.3). Catalysed by phosphoribosylformylglycinamidine synthase: purL (YPD4_2300).
2-(Formamido)-N1-(5'-phosphoribosyl)acetamidine <=> Aminoimidazole ribotide. ATP + 2-(Formamido)-N1-(5'-phosphoribosyl)acetamidine <=> ADP + Orthophosphate + Aminoimidazole ribotide (R04208, EC 6.3.3.1). Catalysed by phosphoribosylformylglycinamidine cyclo-ligase: purI (YPD4_2214).
Aminoimidazole ribotide <=> 5-Carboxyamino-1-(5-phospho-D-ribosyl)imidazole. ATP + Aminoimidazole ribotide + HCO3- <=> ADP + Orthophosphate + 5-Carboxyamino-1-(5-phospho-D-ribosyl)imidazole (R07404, EC 6.3.4.18). Catalysed by 5-(carboxyamino)imidazole ribonucleotide synthase: purK (YPD4_2698).
5-Carboxyamino-1-(5-phospho-D-ribosyl)imidazole <=> 1-(5-Phospho-D-ribosyl)-5-amino-4-imidazolecarboxylate (R07405, EC 5.4.99.18). Catalysed by 5-(carboxyamino)imidazole ribonucleotide mutase: purE (YPD4_2697).
1-(5-Phospho-D-ribosyl)-5-amino-4-imidazolecarboxylate <=> 1-(5'-Phosphoribosyl)-5-amino-4-(N-succinocarboxamide)-imidazole. ATP + 1-(5-Phospho-D-ribosyl)-5-amino-4-imidazolecarboxylate + L-Aspartate <=> ADP + Orthophosphate + 1-(5'-Phosphoribosyl)-5-amino-4-(N-succinocarboxamide)-imidazole (R04591, EC 6.3.2.6). Catalysed by phosphoribosylaminoimidazole-succinocarboxamide synthase: purC (YPD4_2682).
1-(5'-Phosphoribosyl)-5-amino-4-(N-succinocarboxamide)-imidazole <=> 1-(5'-Phosphoribosyl)-5-amino-4-imidazolecarboxamide. 1-(5'-Phosphoribosyl)-5-amino-4-(N-succinocarboxamide)-imidazole <=> Fumarate + 1-(5'-Phosphoribosyl)-5-amino-4-imidazolecarboxamide (R04559, EC 4.3.2.2). Catalysed by adenylosuccinate lyase: purB (YPD4_2097).
1-(5'-Phosphoribosyl)-5-amino-4-imidazolecarboxamide <=> 1-(5'-Phosphoribosyl)-5-formamido-4-imidazolecarboxamide. 10-Formyltetrahydrofolate + 1-(5'-Phosphoribosyl)-5-amino-4-imidazolecarboxamide <=> Tetrahydrofolate + 1-(5'-Phosphoribosyl)-5-formamido-4-imidazolecarboxamide (R04560, EC 2.1.2.3). Catalysed by phosphoribosylaminoimidazolecarboxamide formyltransferase / IMP cyclohydrolase: YPD4_3282.
5'-Phosphoribosylglycinamide <=> 5'-Phosphoribosyl-N-formylglycinamide. Formate + ATP + 5'-Phosphoribosylglycinamide <=> ADP + Orthophosphate + 5'-Phosphoribosyl-N-formylglycinamide (R06974, EC 6.3.1.21). Catalysed by phosphoribosylglycinamide formyltransferase 2: purT (YPD4_1572).
(2S,3S)-3-Hydroxy-2-methylbutanoyl-CoA <=> 2-Methylacetoacetyl-CoA. (2S,3S)-3-Hydroxy-2-methylbutanoyl-CoA + NAD+ <=> 2-Methylacetoacetyl-CoA + NADH + H+ (R04203, EC 1.1.1.35). Catalysed by 3-hydroxyacyl-CoA dehydrogenase / enoyl-CoA hydratase / 3-hydroxybutyryl-CoA epimerase: faoA; 3-hydroxyacyl-CoA dehydrogenase / enoyl-CoA hydratase / 3-hydroxybutyryl-CoA epimerase / enoyl-CoA isomerase: fadB.
(2S,3S)-3-Hydroxy-2-methylbutanoyl-CoA <=> 2-Methylbut-2-enoyl-CoA. (2S,3S)-3-Hydroxy-2-methylbutanoyl-CoA <=> 2-Methylbut-2-enoyl-CoA + H2O (R04204, EC 4.2.1.17). Catalysed by 3-hydroxyacyl-CoA dehydrogenase / enoyl-CoA hydratase / 3-hydroxybutyryl-CoA epimerase: faoA; 3-hydroxyacyl-CoA dehydrogenase / enoyl-CoA hydratase / 3-hydroxybutyryl-CoA epimerase / enoyl-CoA isomerase: fadB.
2-Octaprenyl-6-methoxy-1,4-benzoquinone <=> 2-Octaprenyl-3-methyl-6-methoxy-1,4-benzoquinone. 2-Octaprenyl-6-methoxy-1,4-benzoquinone + S-Adenosyl-L-methionine <=> 2-Octaprenyl-3-methyl-6-methoxy-1,4-benzoquinone + S-Adenosyl-L-homocysteine (R04990). Catalysed by demethylmenaquinone methyltransferase / 2-methoxy-6-polyprenyl-1,4-benzoquinol methylase: ubiE.
2-Octaprenyl-3-methyl-5-hydroxy-6-methoxy-1,4-benzoquinone <=> Ubiquinone-8. 2-Octaprenyl-3-methyl-5-hydroxy-6-methoxy-1,4-benzoquinone + S-Adenosyl-L-methionine <=> Ubiquinone-8 + S-Adenosyl-L-homocysteine (R05614, EC 2.1.1.64). Catalysed by 2-polyprenyl-6-hydroxyphenyl methylase / 3-demethylubiquinone-9 3-methyltransferase: ubiG.
UDP-glucose <=> D-Glucose 1-phosphate. UTP + D-Glucose 1-phosphate <=> Diphosphate + UDP-glucose (R00289, EC 2.7.7.9). Catalysed by UTP--glucose-1-phosphate uridylyltransferase: galU (YPD4_1370), galF (YPD4_1371).
D-Fructose <=> D-Fructose 6-phosphate. ATP + D-Fructose <=> ADP + D-Fructose 6-phosphate (R00760, EC 2.7.1.4). Catalysed by fructokinase: YPD4_2812.
Sucrose <=> D-Fructose. Sucrose + H2O <=> D-Fructose + D-Glucose (R00801, EC 3.2.1.20). Catalysed by alpha-glucosidase: YPD4_0822, malZ (YPD4_2804).
Enzyme N6-(dihydrolipoyl)lysine + NAD+ <=> Enzyme N6-(lipoyl)lysine + NADH + H+ (R07618, EC 1.8.1.4). Catalysed by dihydrolipoyl dehydrogenase: lpdA, YPD4_3451.
Sinigrin-6-phosphate + H2O <=> Allyl isothiocyanate + Sulfate + D-Glucose 6-phosphate (R13792, EC 3.2.1.86). Catalysed by 6-phospho-beta-glucosidase: bglA (YPD4_1112).

Other genes on the map:
glpE (YPD4_0106): thiosulfate sulfurtransferase [K02439; EC 2.8.1.1]
YPD4_2133: fatty acid/phospholipid synthesis protein [K03621; EC 2.3.1.274]
YPD4_0746: putative carbon-nitrogen hydrolase [K12251; EC 3.5.1.53]
YPD4_3059: hypothetical protein [K24843]

Name of this pathway: Biosynthesis of secondary metabolites - Yersinia pestis D106004
KEGG pathway ypd01110

Modules complete in this genome:
Valine/isoleucine biosynthesis, pyruvate => valine / 2-oxobutanoate => isoleucine (M00019)
Cysteine biosynthesis, serine => cysteine (M00021)
Shikimate pathway, phosphoenolpyruvate + erythrose-4P => chorismate (M00022)
Tryptophan biosynthesis, chorismate => tryptophan (M00023)
Phenylalanine biosynthesis, chorismate => phenylpyruvate => phenylalanine (M00024)
Riboflavin biosynthesis, plants and bacteria, GTP => riboflavin/FMN/FAD (M00125)
Histidine biosynthesis, PRPP => histidine (M00026)
Glyoxylate cycle (M00012)
Menaquinone biosynthesis, chorismate (+ polyprenyl-PP) => menaquinol (M00116)
Ubiquinone biosynthesis, prokaryotes, chorismate (+ polyprenyl-PP) => ubiquinol (M00117)
Pantothenate biosynthesis, valine/L-aspartate => pantothenate (M00119)
Threonine biosynthesis, aspartate => homoserine => threonine (M00018)
Leucine biosynthesis, 2-oxoisovalerate => 2-oxoisocaproate (M00432)
Siroheme biosynthesis, glutamyl-tRNA => siroheme (M00846)
Aerobactin biosynthesis, lysine => aerobactin (M00918)
Ubiquinone biosynthesis, O2-independent, prokaryotes, chorismate (+ polyprenyl-PP) => ubiquinol (M00989)

Related pathways:
Glycolysis / Gluconeogenesis; Citrate cycle (TCA cycle); Pentose phosphate pathway; Ascorbate and aldarate metabolism; Ubiquinone and other terpenoid-quinone biosynthesis; Arginine biosynthesis; Purine metabolism; Alanine, aspartate and glutamate metabolism; Glycine, serine and threonine metabolism; Monobactam biosynthesis; Cysteine and methionine metabolism; Valine, leucine and isoleucine degradation; Valine, leucine and isoleucine biosynthesis; Lysine biosynthesis; Carbapenem biosynthesis; Histidine metabolism; Tryptophan metabolism; Phenylalanine, tyrosine and tryptophan biosynthesis; Novobiocin biosynthesis; Phosphonate and phosphinate metabolism; Cyanoamino acid metabolism; Starch and sucrose metabolism; Streptomycin biosynthesis; Polyketide sugar unit biosynthesis; Acarbose and validamycin biosynthesis; Glycerophospholipid metabolism; alpha-Linolenic acid metabolism; Glyoxylate and dicarboxylate metabolism; Butanoate metabolism; Riboflavin metabolism; Pantothenate and CoA biosynthesis; Porphyrin metabolism; Terpenoid backbone biosynthesis; Biosynthesis of various other secondary metabolites; Biosynthesis of various plant secondary metabolites; Biosynthesis of siderophore group nonribosomal peptides
